Thiamine metabolism in Vibrio ezurae
Subsystem of 252583.6 (emmamglass/ProbioticsAndWomensHealth), a genome-scale metabolic model of Vibrio ezurae. It holds 9 reactions and 14 genes.
The model file names no subsystems; reactions are grouped by the subsystem or pathway that their identifiers have in BiGG, VMH, KEGG or MetaCyc, so a group may be only a fragment of its pathway.
Gene identifiers with a prefix, such as vbr:A6E01_09860, appear to be sequence matches in KEGG and can belong to other species.

1. 1-Deoxy-D-Xylulose-5-Phosphate Synthase, EC 2.2.1.7
   Pyruvate + H+ + Glyceraldehyde3-phosphate → CO2 + 1-deoxy-D-xylulose5-phosphate  (cytosol)
   Genes: vbr:A6E01_09860

2. Hydroxymethylpyrimidine Kinase (Phosphorylating), EC 2.7.1.49
   Toxopyrimidine + ATP ⇌ ADP + H+ + 4-Amino-5-phosphomethyl-2-methylpyrimidine  (cytosol)
   Genes: pru:PRU_2766 or vbr:A6E01_15320 or pdt:Prede_1751

3. Hydroxymethylpyrimidine Phosphokinase, EC 2.7.4.7
   4-Amino-5-phosphomethyl-2-methylpyrimidine + ATP ⇌ ADP + 4-Amino-2-methyl-5-diphosphomethylpyrimidine  (cytosol)
   Genes: pru:PRU_2766 or vbr:A6E01_15320 or pdt:Prede_1751

4. Tmp-Ppase, EC 2.5.1.3
   4-Methyl-5--2-phosphoethyl-thiazole + 4-Amino-2-methyl-5-diphosphomethylpyrimidine + H+ ⇌ PPi + Thiamine phosphate  (cytosol)
   Genes: vbr:A6E01_12915 or vbr:A6E01_15355

5. ATP:thiamin-phosphate phosphotransferase, EC 2.7.4.16
   Thiamine phosphate + ATP → TPP + ADP  (cytosol)
   Genes: vbr:A6E01_09870

6. Thiamin Diphosphate Phosphohydrolase, EC 3.6.1.15
   H2O + TPP ⇌ Phosphate + H+ + Thiamine phosphate  (cytosol)
   Genes: vbr:A6E01_11960 or vbr:A6E01_17125 or psuu:Psuf_007680

7. Rxnqt-4191.D, EC 3.1.3.-, 3.1.3.100, 3.1.3.2
   H2O + Thiamine phosphate → Thiamin + Phosphate + H+  (cytosol)
   Genes: vbr:A6E01_11960 or pgb:H744_1c1549 or vbr:A6E01_17125 or psuu:Psuf_007680 or vbr:A6E01_13375

8. Hydroxyethylthiazole Kinase, EC 2.7.1.50
   4-Methyl-5--2-hydroxyethyl-thiazole + ATP ⇌ ADP + H+ + 4-Methyl-5--2-phosphoethyl-thiazole  (cytosol)
   Genes: vbr:A6E01_15350

9. Thiamin Hydrolase, EC 3.5.99.2
   Toxopyrimidine + 4-Methyl-5--2-hydroxyethyl-thiazole → H2O + Thiamin  (cytosol)
   Genes: vbr:A6E01_15345